Organism: Bos taurus
Category: Metabolic
Propagated by homology from PW016899

Description:
A triglyceride (TG, triacylglycerol, TAG, or triacylglyceride) is an ester derived from glycerol and three fatty acids. Triglycerides are the main constituents of body fat in humans and other animals, as well as vegetable fat. They are also present in the blood to enable the bidirectional transference of adipose fat and blood glucose from the liver, and are a major component of human skin oils. (Wikipedia) De novo biosynthesis of triglycerides is also known as the phosphatidic acid pathway, and it is mainly associated with the liver and adipose tissue. All membrane-localized enzymes are coloured dark green in the image. First, dihydroxyacetone phosphate (or glycerone phosphate) from glycolysis is used by the cytosolic enzyme glycerol-3-phosphate dehydrogenase [NAD(+)] to synthesize sn-glycerol 3-phosphate. Second, the mitochondrial outer membrane enzyme glycerol-3-phosphate acyltransferase esterifies an acyl-group to the sn-1 position of sn-glycerol 3-phosphate to form 1-acyl-sn-glycerol 3-phosphate (lysophosphatidic acid or LPA). The next three steps are localized to the endoplasmic reticulum membrane. The enzyme 1-acyl-sn-glycerol-3-phosphate acyltransferase converts LPA into phosphatidic acid (1,2-diacyl-sn-glycerol 3-phosphate) by esterifying an acyl-group to the sn-2 position of the glycerol backbone. Next, magnesium-dependent phosphatidate phosphatase catalyzes the conversion of phosphatidic acid into diacylglycerol. Last, the enzyme diacylglycerol O-acyltransferase synthesizes triacylglycerol from diacylglycerol and a fatty acyl-CoA.

Reactions among these elements:
1. Dihydroxyacetone phosphate + NADH => Glycerol 3-phosphate + NAD; catalyst: Glycerol-3-phosphate dehydrogenase [NAD(+)], cytoplasmic (GPD1)
2. LysoPA(16:0/0:0) + Tetradecanoyl-CoA  => Coenzyme A + PA(16:0/14:0); catalyst: 1-Acyl-sn-glycerol-3-phosphate acyltransferase
3. PA(16:0/14:0) + Water => DG(16:0/14:0/0:0) + Phosphate; catalyst: Phosphatidate phosphatase
4. DG(16:0/14:0/0:0) + Palmitoleyl-CoA => TG(16:0/14:0/16:1(9Z))[iso6] + Coenzyme A; catalyst: Diacylglycerol O-acyltransferase

Proteins:
Glycerol-3-phosphate dehydrogenase [NAD(+)], cytoplasmic (GPD1, Q5EA88)

Metabolites:
Coenzyme A; DG(16:0/14:0/0:0); Dihydroxyacetone phosphate; Glycerol 3-phosphate; Hydrogen Ion; LysoPA(16:0/0:0); NAD; NADH; PA(16:0/14:0); Palmitoleyl-CoA; Phosphate; Tetradecanoyl-CoA ; TG(16:0/14:0/16:1(9Z))[iso6]; Water

Pathway: De Novo Triacylglycerol Biosynthesis TG(16:0/14:0/16:1(9Z)) (PW152611)